Cardiolipin Biosynthesis CL(i-13:0/16:0/i-17:0/i-19:0) (SMP0315517)

Organism: Mus musculus
Category: Metabolite Pathway / Metabolic

Description
Cardiolipin (CL) is an important component of the inner mitochondrial membrane where it constitutes about 20% of the total lipid composition. It is essential for the optimal function of numerous enzymes that are involved in mitochondrial energy metabolism (Wikipedia). Cardiolipin biosynthesis occurs mainly in the mitochondria, but there also exists an alternative synthesis route for CDP-diacylglycerol that takes place in the endoplasmic reticulum. This second route may supplement this pathway. All membrane-localized enzymes are coloured dark green in the image. First, dihydroxyacetone phosphate (or glycerone phosphate) from glycolysis is used by the cytosolic enzyme glycerol-3-phosphate dehydrogenase [NAD(+)] to synthesize sn-glycerol 3-phosphate. Second, the mitochondrial outer membrane enzyme glycerol-3-phosphate acyltransferase esterifies an acyl-group to the sn-1 position of sn-glycerol 3-phosphate to form 1-acyl-sn-glycerol 3-phosphate (lysophosphatidic acid or LPA). Third, the enzyme 1-acyl-sn-glycerol-3-phosphate acyltransferase converts LPA into phosphatidic acid (PA or 1,2-diacyl-sn-glycerol 3-phosphate) by esterifying an acyl-group to the sn-2 position of the glycerol backbone. PA is then transferred to the inner mitochondrial membrane to continue cardiolipin synthesis. Fourth, magnesium-dependent phosphatidate cytidylyltransferase catalyzes the conversion of PA into CDP-diacylglycerol. Fifth, CDP-diacylglycerol--glycerol-3-phosphate 3-phosphatidyltransferase synthesizes phosphatidylglycerophosphate (PGP). Sixth, phosphatidylglycerophosphatase and protein-tyrosine phosphatase dephosphorylates PGP to form phosphatidylglycerol (PG). Last, cardiolipin synthase catalyzes the synthesis of cardiolipin by transferring a phosphatidyl group from a second CDP-diacylglycerol to PG. It requires a divalent metal cation cofactor.

References
PMID 3027100, PMID 3755721, PMID 3015943, PMID 1721057, PMID 16682971, PMID 16141072